Transport, Inner Membrane in Achromobacter xylosoxidans (part 1 of 2)
Subsystem of Achromobacter xylosoxidans DC32_G1318 (cristalzucsd/Achromobacter_xylosoxidans), a genome-scale metabolic model of Achromobacter xylosoxidans. It holds 256 reactions and 213 genes.
The model file names no subsystems; reactions are grouped by the subsystem or pathway that their identifiers have in BiGG, VMH, KEGG or MetaCyc, so a group may be only a fragment of its pathway.

reaction | equation | compartment | EC | gene rule | PMID
Sucrose transport via PEP:Pyr  (periplasm) | Phosphoenolpyruvate [cytoplasm] + Sucrose [periplasm] -> Pyruvate [cytoplasm] + Sucrose 6-phosphate [cytoplasm] | several | - | fig|85698.284.peg.2671 | -
Pyruvate reversible transport via proton symport (periplasm) | Pyruvate [periplasm] + H+ [periplasm] <-> H+ [cytoplasm] + Pyruvate [cytoplasm] | several | - | - | -
Taurine transport via ABC system (periplasm) | ATP [cytoplasm] + H2O [cytoplasm] + Taurine [periplasm] -> H+ [cytoplasm] + ADP [cytoplasm] + Phosphate [cytoplasm] + Taurine [cytoplasm] | several | 3.6.3.36 | fig|85698.284.peg.2721 or fig|85698.284.peg.2719 or fig|85698.284.peg.3544 or fig|85698.284.peg.2543 or fig|85698.284.peg.2544 | -
2-oxoglutarate reversible transport via symport (periplasm) | H+ [periplasm] + 2-Oxoglutarate [periplasm] <-> 2-Oxoglutarate [cytoplasm] + H+ [cytoplasm] | several | - | fig|85698.284.peg.3401 or fig|85698.284.peg.3401 or fig|85698.284.peg.233 | -
D-xylose transport in via proton symport (periplasm) | H+ [periplasm] + D-Xylose [periplasm] -> H+ [cytoplasm] + D-Xylose [cytoplasm] | several | - | fig|85698.284.peg.2927 | -
Trehalose transport via PEP:Pyr PTS (periplasm) | Phosphoenolpyruvate [cytoplasm] + Trehalose [periplasm] -> Alpha,alpha'-Trehalose 6-phosphate [cytoplasm] + Pyruvate [cytoplasm] | several | 2.7.1.69 | fig|85698.284.peg.2160 | -
L-valine transport via ABC system (periplasm) | L-Valine [periplasm] + ATP [cytoplasm] + H2O [cytoplasm] -> H+ [cytoplasm] + ADP [cytoplasm] + Phosphate [cytoplasm] + L-Valine [cytoplasm] | several | - | (fig|85698.284.peg.4286 or fig|85698.284.peg.2347 or fig|85698.284.peg.2347 or fig|85698.284.peg.2262 or fig|85698.284.peg.3325 or fig|85698.284.peg.499 or fig|85698.284.peg.463) and (fig|85698.284.peg.2346 or fig|85698.284.peg.2261 or fig|85698.284.peg.3326 or fig|85698.284.peg.4116 or fig|85698.284.peg.500 or fig|85698.284.peg.464) and (fig|85698.284.peg.2345 or fig|85698.284.peg.3327 or fig|85698.284.peg.501) and (fig|85698.284.peg.2344 or fig|85698.284.peg.3328 or fig|85698.284.peg.502) and (fig|85698.284.peg.2343 or fig|85698.284.peg.2331) | -
D-xylose transport via ABC system (periplasm) | ATP [cytoplasm] + D-Xylose [periplasm] + H2O [cytoplasm] -> H+ [cytoplasm] + ADP [cytoplasm] + Phosphate [cytoplasm] + D-Xylose [cytoplasm] | several | - | fig|85698.284.peg.4099 and fig|85698.284.peg.4100 and fig|85698.284.peg.4101 | -
L-xylulose transport in via proton symport (periplasm) | H+ [periplasm] + L-Xylulose [periplasm] -> H+ [cytoplasm] + L-Xylulose [cytoplasm] | several | - | fig|85698.284.peg.797 and fig|85698.284.peg.1608 and fig|85698.284.peg.1607 | -
Acetoacetate transport via proton symport  (periplasm) | H+ [periplasm] + Acetoacetate [periplasm] <-> H+ [cytoplasm] + Acetoacetate [cytoplasm] | several | - | fig|85698.284.peg.481 | -
N-acetyl-D-mannosamine transport via PTS  (periplasm) | Phosphoenolpyruvate [cytoplasm] + N-Acetyl-D-mannosamine [periplasm] -> N-Acetyl-D-mannosamine 6-phosphate [cytoplasm] + Pyruvate [cytoplasm] | several | - | - | -
Na+/Acetate symport (periplasm) | Sodium [periplasm] + Acetate [periplasm] -> Acetate [cytoplasm] + Sodium [cytoplasm] | several | - | fig|85698.284.peg.4833 | -
Acetate reversible transport via proton symport (periplasm) | H+ [periplasm] + Acetate [periplasm] <-> Acetate [cytoplasm] + H+ [cytoplasm] | several | - | fig|85698.284.peg.1345 | -
Adenine transport via proton symport (reversible) (periplasm) | H+ [periplasm] + Adenine [periplasm] <-> H+ [cytoplasm] + Adenine [cytoplasm] | several | - | fig|85698.284.peg.568 or fig|85698.284.peg.2217 or fig|85698.284.peg.2217 | -
CO2 transporter via diffusion (periplasm) | CO2 [periplasm] <-> CO2 [cytoplasm] | several | - | none (spontaneous) | -
L-alanine transport via ABC system (periplasm) | ATP [cytoplasm] + H2O [cytoplasm] + L-Alanine [periplasm] -> H+ [cytoplasm] + ADP [cytoplasm] + Phosphate [cytoplasm] + L-Alanine [cytoplasm] | several | - | (fig|85698.284.peg.4286 or fig|85698.284.peg.2347 or fig|85698.284.peg.2347 or fig|85698.284.peg.2262 or fig|85698.284.peg.3325 or fig|85698.284.peg.499 or fig|85698.284.peg.463) and (fig|85698.284.peg.2346 or fig|85698.284.peg.2261 or fig|85698.284.peg.3326 or fig|85698.284.peg.4116 or fig|85698.284.peg.500 or fig|85698.284.peg.464) and (fig|85698.284.peg.2345 or fig|85698.284.peg.3327 or fig|85698.284.peg.501) and (fig|85698.284.peg.2344 or fig|85698.284.peg.3328 or fig|85698.284.peg.502) and (fig|85698.284.peg.2343 or fig|85698.284.peg.2331) | -
D-allose transport via ABC system (periplasm) | D-Allose [periplasm] + ATP [cytoplasm] + H2O [cytoplasm] -> H+ [cytoplasm] + D-Allose [cytoplasm] + ADP [cytoplasm] + Phosphate [cytoplasm] | several | - | fig|85698.284.peg.4100 | -
L-ascorbate transport via PEP:Pyr PTS (periplasm) | Phosphoenolpyruvate [cytoplasm] + L-Ascorbate [periplasm] -> L-ascorbate-6-phosphate [cytoplasm] + Pyruvate [cytoplasm] | several | - | fig|85698.284.peg.1632 | -
L-aspartate transport via ABC system (periplasm) | ATP [cytoplasm] + L-Aspartate [periplasm] + H2O [cytoplasm] -> H+ [cytoplasm] + L-Aspartate [cytoplasm] + ADP [cytoplasm] + Phosphate [cytoplasm] | several | 3.6.3.21 | (fig|85698.284.peg.6045 or fig|85698.284.peg.5571 or fig|85698.284.peg.2776) and (fig|85698.284.peg.6047 or fig|85698.284.peg.5573 or fig|85698.284.peg.2655 or fig|85698.284.peg.1305 or fig|85698.284.peg.563 or fig|85698.284.peg.364) and (fig|85698.284.peg.6046 or fig|85698.284.peg.5572 or fig|85698.284.peg.5482 or fig|85698.284.peg.2526) and fig|85698.284.peg.6044 | -
L-aspartate uptake via facillitated diffusion | L-Aspartate [periplasm] <-> L-Aspartate [cytoplasm] | several | - | fig|85698.284.peg.4117 | -
L-aspartate transport in via proton symport (periplasm) | H+ [periplasm] + L-Aspartate [periplasm] -> H+ [cytoplasm] + L-Aspartate [cytoplasm] | several | - | fig|85698.284.peg.1470 | -
Guanine transport via diffusion (periplasm) | Guanine [periplasm] <-> Guanine [cytoplasm] | several | - | fig|85698.284.peg.2217 | -
Aspartate transport via proton symport (2 H) (periplasm) | 2 H+ [periplasm] + L-Aspartate [periplasm] -> 2 H+ [cytoplasm] + L-Aspartate [cytoplasm] | several | - | fig|85698.284.peg.1470 | -
Hypoxanthine transport (periplasm) | Hypoxanthine [periplasm] <-> Hypoxanthine [cytoplasm] | several | - | fig|85698.284.peg.2217 | -
Nicotinic acid uptake (periplasm) | Nicotinate [periplasm] -> Nicotinate [cytoplasm] | several | - | - | -
Carnitine/butyrobetaine antiporter (periplasm) | Gamma-butyrobetaine [cytoplasm] + L-Carnitine [periplasm] -> Gamma-butyrobetaine [periplasm] + L-Carnitine [cytoplasm] | several | - | fig|85698.284.peg.4712 | -
Deoxyinosine transport in via proton symport (periplasm) | Deoxyinosine [periplasm] + H+ [periplasm] -> H+ [cytoplasm] + Deoxyinosine [cytoplasm] | several | - | fig|85698.284.peg.3463 | -
Deoxyuridine transport in via proton symport (periplasm) | H+ [periplasm] + Deoxyuridine [periplasm] -> Deoxyuridine [cytoplasm] + H+ [cytoplasm] | several | - | fig|85698.284.peg.3414 | -
D-fructose transport via PEP:Pyr PTS (periplasm) | Phosphoenolpyruvate [cytoplasm] + D-Fructose [periplasm] -> D-Fructose 1-phosphate [cytoplasm] + Pyruvate [cytoplasm] | several | - | fig|85698.284.peg.1632 and fig|85698.284.peg.1631 | -
D-galactarte transport via proton symport, reversible (periplasm) | H+ [periplasm] + D-Galactarate [periplasm] <-> H+ [cytoplasm] + D-Galactarate [cytoplasm] | several | - | fig|85698.284.peg.580 | -
Fumarate transport via proton symport (2 H) (periplasm) | Fumarate [periplasm] + 2 H+ [periplasm] -> 2 H+ [cytoplasm] + Fumarate [cytoplasm] | several | - | fig|85698.284.peg.1470 | -
Fumarate transport via diffusion in (periplasm) | Fumarate [periplasm] <-> Fumarate [cytoplasm] | several | - | fig|85698.284.peg.4117 | -
Succinate:fumarate antiporter (periplasm) | Fumarate [periplasm] + Succinate [cytoplasm] <-> Succinate [periplasm] + Fumarate [cytoplasm] | several | - | - | -
Succinate transport via proton symport (2 H) (periplasm) | 2 H+ [periplasm] + Succinate [periplasm] -> 2 H+ [cytoplasm] + Succinate [cytoplasm] | several | - | fig|85698.284.peg.1470 or fig|85698.284.peg.1291 | -
Tartrate/succinate antiporter (periplasm) | L-tartrate [periplasm] + Succinate [cytoplasm] <-> L-tartrate [cytoplasm] + Succinate [periplasm] | several | - | fig|85698.284.peg.321 | -
Succinate:malate antiporter (periplasm) | L-Malate [periplasm] + Succinate [cytoplasm] <-> Succinate [periplasm] + L-Malate [cytoplasm] | several | - | - | -
Succinate transport via diffusion in (periplasm) | Succinate [periplasm] <-> Succinate [cytoplasm] | several | - | fig|85698.284.peg.4117 | -
Citrate transport via succinate antiport (periplasm) | Citrate [periplasm] + Succinate [cytoplasm] -> Succinate [periplasm] + Citrate [cytoplasm] | several | - | fig|85698.284.peg.321 | -
Cytosine transport in via proton symport (periplasm) | H+ [periplasm] + Cytosine [periplasm] -> H+ [cytoplasm] + Cytosine [cytoplasm] | several | - | - | -
Cyanate transport via proton symport (periplasm) | H+ [periplasm] + Cyanate [periplasm] -> H+ [cytoplasm] + Cyanate [cytoplasm] | several | - | fig|85698.284.peg.1035 | -
Acetaldehyde reversible transport (periplasm) | Acetaldehyde [periplasm] <-> Acetaldehyde [cytoplasm] | several | - | none (spontaneous) | -
2-dehydro-3-deoxy-D-gluconate transport via proton symport, reversible (periplasm) | H+ [periplasm] + 2-Dehydro-3-deoxy-D-gluconate [periplasm] <-> 2-Dehydro-3-deoxy-D-gluconate [cytoplasm] + H+ [cytoplasm] | several | - | fig|85698.284.peg.3844 | -
Butanesulfonate transport via ABC system (periplasm) | ATP [cytoplasm] + Butanesulfonate [periplasm] + H2O [cytoplasm] -> H+ [cytoplasm] + ADP [cytoplasm] + Phosphate [cytoplasm] + Butanesulfonate [cytoplasm] | several | - | (fig|85698.284.peg.5749 and fig|85698.284.peg.5754 and fig|85698.284.peg.5756) or (fig|85698.284.peg.2721 and fig|85698.284.peg.2719 and (fig|85698.284.peg.2720 or fig|85698.284.peg.2720)) | -
Ethanesulfonate transport via ABC system (periplasm) | ATP [cytoplasm] + H2O [cytoplasm] + Ethanesulfonate [periplasm] -> H+ [cytoplasm] + ADP [cytoplasm] + Phosphate [cytoplasm] + Ethanesulfonate [cytoplasm] | several | - | fig|85698.284.peg.5749 and fig|85698.284.peg.5754 and fig|85698.284.peg.5756 | -
Butyrate transport via proton symport, reversible (periplasm) | H+ [periplasm] + Butyrate (n-C4:0) [periplasm] <-> H+ [cytoplasm] + Butyrate (n-C4:0) [cytoplasm] | several | - | fig|85698.284.peg.481 | -
Enterochelin transport (secretion) | H+ [periplasm] + Enterochelin [cytoplasm] -> H+ [cytoplasm] + Enterochelin [periplasm] | several | - | fig|85698.284.peg.5983 | -
Sulfoacetate transport via ABC system (periplasm) | ATP [cytoplasm] + Sulfoacetate [periplasm] + H2O [cytoplasm] -> H+ [cytoplasm] + Sulfoacetate [cytoplasm] + ADP [cytoplasm] + Phosphate [cytoplasm] | several | - | (fig|85698.284.peg.5749 and fig|85698.284.peg.5754 and fig|85698.284.peg.5756) or fig|85698.284.peg.2543 or fig|85698.284.peg.2544 | -
Protoheme transport via ABC system (periplasm) | ATP [cytoplasm] + H2O [cytoplasm] + Protoheme [cytoplasm] -> H+ [cytoplasm] + Protoheme [periplasm] + ADP [cytoplasm] + Phosphate [cytoplasm] | several | 3.6.3.41 | (fig|85698.284.peg.1808 or fig|85698.284.peg.1810) and fig|85698.284.peg.1812 and fig|85698.284.peg.1811 and fig|85698.284.peg.1810 | -
L-carnitine/D-carnitine antiporter (periplasm) | L-Carnitine [periplasm] + D-Carnitine [cytoplasm] -> D-Carnitine [periplasm] + L-Carnitine [cytoplasm] | several | - | fig|85698.284.peg.4712 | -
Phenylacetaldehyde reversible transport via proton symport (periplasm) | H+ [periplasm] + Phenylacetaldehyde [periplasm] <-> H+ [cytoplasm] + Phenylacetaldehyde [cytoplasm] | several | - | - | -
Isethionate transport via ABC system (periplasm) | Isethionic acid [periplasm] + ATP [cytoplasm] + H2O [cytoplasm] -> H+ [cytoplasm] + ADP [cytoplasm] + Phosphate [cytoplasm] + Isethionic acid [cytoplasm] | several | - | (fig|85698.284.peg.2721 and fig|85698.284.peg.2719 and (fig|85698.284.peg.2720 or fig|85698.284.peg.2720)) or (fig|85698.284.peg.5749 and fig|85698.284.peg.5754 and fig|85698.284.peg.5756) or fig|85698.284.peg.2543 | -
Na+/myo-inositol symporter (periplasm) | Sodium [periplasm] + Myo-Inositol [periplasm] -> Myo-Inositol [cytoplasm] + Sodium [cytoplasm] | several | - | - | -
Methanesulfonate transport via ABC system (periplasm) | ATP [cytoplasm] + H2O [cytoplasm] + Methanesulfonate [periplasm] -> H+ [cytoplasm] + ADP [cytoplasm] + Phosphate [cytoplasm] + Methanesulfonate [cytoplasm] | several | - | (fig|85698.284.peg.5749 and fig|85698.284.peg.5754 and fig|85698.284.peg.5756) or fig|85698.284.peg.2544 or fig|85698.284.peg.2543 | -
Formaldehyde transport via diffusion (periplasm) | Formaldehyde [periplasm] <-> Formaldehyde [cytoplasm] | several | - | none (spontaneous) | -
Shikimate transport in via proton symport (periplasm) | H+ [periplasm] + Shikimate [periplasm] -> H+ [cytoplasm] + Shikimate [cytoplasm] | several | - | fig|85698.284.peg.1859 | -
L-lactate reversible transport via proton symport (periplasm) | H+ [periplasm] + L-Lactate [periplasm] <-> H+ [cytoplasm] + L-Lactate [cytoplasm] | several | - | - | -
Malate transport via proton symport (2 H) (periplasm) | 2 H+ [periplasm] + L-Malate [periplasm] -> 2 H+ [cytoplasm] + L-Malate [cytoplasm] | several | - | fig|85698.284.peg.1470 | -
Malate transport via proton symport (3 H) (periplasm) | 3 H+ [periplasm] + L-Malate [periplasm] -> 3 H+ [cytoplasm] + L-Malate [cytoplasm] | several | - | fig|85698.284.peg.5012 or fig|85698.284.peg.262 or fig|85698.284.peg.4979 or fig|85698.284.peg.5936 or fig|85698.284.peg.2743 | -
Coprogen transport via ABC system (periplasm) | ATP [cytoplasm] + H2O [cytoplasm] + Coprogen [periplasm] -> H+ [cytoplasm] + ADP [cytoplasm] + Phosphate [cytoplasm] + Coprogen [cytoplasm] | several | - | fig|85698.284.peg.1125 and fig|85698.284.peg.2581 | -
2-O-alpha-mannosyl-D-glycerate transport via PEP:Pyr PTS (periplasm) | Phosphoenolpyruvate [cytoplasm] + 2(alpha-D-Mannosyl)-D-glycerate [periplasm] -> 2(alpha-D-Mannosyl-6-phosphate)-D-glycerate [cytoplasm] + Pyruvate [cytoplasm] | several | - | fig|85698.284.peg.338 and fig|85698.284.peg.1632 | -
Mannitol transport via PEP:Pyr PTS (periplasm) | Phosphoenolpyruvate [cytoplasm] + D-Mannitol [periplasm] -> D-Mannitol 1-phosphate [cytoplasm] + Pyruvate [cytoplasm] | several | - | fig|85698.284.peg.1632 | -
NMN permease (periplasm) | NMN [periplasm] -> NMN [cytoplasm] | several | - | fig|85698.284.peg.1772 or fig|85698.284.peg.4384 | -
Pantothenate sodium symporter (periplasm) | (R)-Pantothenate [periplasm] + Sodium [periplasm] -> (R)-Pantothenate [cytoplasm] + Sodium [cytoplasm] | several | - | - | -
D-methionine transport via ABC system (periplasm) | ATP [cytoplasm] + H2O [cytoplasm] + D-Methionine [periplasm] -> H+ [cytoplasm] + D-Methionine [cytoplasm] + ADP [cytoplasm] + Phosphate [cytoplasm] | several | - | ((fig|85698.284.peg.5758 or fig|85698.284.peg.5750 or fig|85698.284.peg.5229 or fig|85698.284.peg.2363 or fig|85698.284.peg.3481 or fig|85698.284.peg.444 or fig|85698.284.peg.325) and (fig|85698.284.peg.5752 or fig|85698.284.peg.5231 or fig|85698.284.peg.5231)) or fig|85698.284.peg.5751 or fig|85698.284.peg.5230 or fig|85698.284.peg.3479 | -
L-idonate transport via proton symport, reversible (periplasm) | H+ [periplasm] + L-Idonate [periplasm] <-> H+ [cytoplasm] + L-Idonate [cytoplasm] | several | 3.6.3 | fig|85698.284.peg.5919 | -
L-isoleucine transport via ABC system (periplasm) | ATP [cytoplasm] + L-Isoleucine [periplasm] + H2O [cytoplasm] -> H+ [cytoplasm] + ADP [cytoplasm] + Phosphate [cytoplasm] + L-Isoleucine [cytoplasm] | several | - | (fig|85698.284.peg.4286 or fig|85698.284.peg.2347 or fig|85698.284.peg.2347 or fig|85698.284.peg.2262 or fig|85698.284.peg.3325 or fig|85698.284.peg.499 or fig|85698.284.peg.463) and (fig|85698.284.peg.2346 or fig|85698.284.peg.2261 or fig|85698.284.peg.3326 or fig|85698.284.peg.4116 or fig|85698.284.peg.500 or fig|85698.284.peg.464) and (fig|85698.284.peg.2345 or fig|85698.284.peg.3327 or fig|85698.284.peg.501) and (fig|85698.284.peg.2344 or fig|85698.284.peg.3328 or fig|85698.284.peg.502) and (fig|85698.284.peg.2343 or fig|85698.284.peg.2331) | -
Indole transport via proton symport, irreversible (periplasm) | H+ [cytoplasm] + Indole [cytoplasm] -> H+ [periplasm] + Indole [periplasm] | several | - | fig|85698.284.peg.1971 and fig|85698.284.peg.1970 and fig|85698.284.peg.5597 | -
L-proline transport via ABC system (periplasm) | ATP [cytoplasm] + L-Proline [periplasm] + H2O [cytoplasm] -> H+ [cytoplasm] + ADP [cytoplasm] + Phosphate [cytoplasm] + L-Proline [cytoplasm] | several | - | fig|85698.284.peg.4106 and fig|85698.284.peg.4107 | -
Na+/Proline-L symporter (periplasm) | Sodium [periplasm] + L-Proline [periplasm] -> L-Proline [cytoplasm] + Sodium [cytoplasm] | several | - | fig|85698.284.peg.5815 | -
Putrescine transport via ABC system (periplasm) | Putrescine [periplasm] + ATP [cytoplasm] + H2O [cytoplasm] -> H+ [cytoplasm] + ADP [cytoplasm] + Phosphate [cytoplasm] + Putrescine [cytoplasm] | several | 3.6.3.31 | (fig|85698.284.peg.4173 and fig|85698.284.peg.4172 and fig|85698.284.peg.4174 and fig|85698.284.peg.4172) or (fig|85698.284.peg.1453 and (fig|85698.284.peg.1452 or fig|85698.284.peg.2240) and fig|85698.284.peg.1450 and fig|85698.284.peg.1451) | -
Putrescine/ornithine antiporter (periplasm) | Putrescine [periplasm] + Ornithine [cytoplasm] <-> Ornithine [periplasm] + Putrescine [cytoplasm] | several | - | fig|85698.284.peg.5137 | -
Ornithine transport via ABC system (periplasm) | ATP [cytoplasm] + Ornithine [periplasm] + H2O [cytoplasm] -> H+ [cytoplasm] + ADP [cytoplasm] + Phosphate [cytoplasm] + Ornithine [cytoplasm] | several | 3.6.3.21 | fig|85698.284.peg.3310 and fig|85698.284.peg.1104 and fig|85698.284.peg.1105 | -
Adenosylcobalamin transport via ABC system (periplasm) | ATP [cytoplasm] + Adenosylcobalamin [periplasm] + H2O [cytoplasm] -> Adenosylcobalamin [cytoplasm] + H+ [cytoplasm] + ADP [cytoplasm] + Phosphate [cytoplasm] | several | - | fig|85698.284.peg.1125 and fig|85698.284.peg.1126 | -
L-carnitine transport via ABC system (periplasm) | ATP [cytoplasm] + L-Carnitine [periplasm] + H2O [cytoplasm] -> H+ [cytoplasm] + ADP [cytoplasm] + Phosphate [cytoplasm] + L-Carnitine [cytoplasm] | several | - | fig|85698.284.peg.4106 and fig|85698.284.peg.4107 | -
Crotonobetaine transport via ABC system (periplasm) | Crotonobetaine [periplasm] + ATP [cytoplasm] + H2O [cytoplasm] -> H+ [cytoplasm] + Crotonobetaine [cytoplasm] + ADP [cytoplasm] + Phosphate [cytoplasm] | several | - | (fig|85698.284.peg.4108 or fig|85698.284.peg.4642) and fig|85698.284.peg.4106 | -
D-fructuronate transport via proton symport, reversible (periplasm) | H+ [periplasm] + D-Fructuronate [periplasm] <-> H+ [cytoplasm] + D-Fructuronate [cytoplasm] | several | - | fig|85698.284.peg.5919 | -
D-ribose transport via ABC system (periplasm) | ATP [cytoplasm] + D-Ribose [periplasm] + H2O [cytoplasm] -> H+ [cytoplasm] + D-Ribose [cytoplasm] + ADP [cytoplasm] + Phosphate [cytoplasm] | several | 3.6.3.17 | fig|85698.284.peg.4101 and fig|85698.284.peg.4100 | -
D-glycerate transport via proton symport, reversible (periplasm) | H+ [periplasm] + (R)-Glycerate [periplasm] <-> H+ [cytoplasm] + (R)-Glycerate [cytoplasm] | several | - | fig|85698.284.peg.580 or fig|85698.284.peg.580 | -
S-methylmethionine permease (periplasm) | H+ [periplasm] + S-Methyl-L-methionine [periplasm] -> H+ [cytoplasm] + S-Methyl-L-methionine [cytoplasm] | several | - | fig|85698.284.peg.2285 | -
Glycolate transport via sodium symport (periplasm) | Sodium [periplasm] + Glycolate [periplasm] -> Glycolate [cytoplasm] + Sodium [cytoplasm] | several | - | fig|85698.284.peg.4833 | -
Glycolate transport via proton symport, reversible (periplasm) | H+ [periplasm] + Glycolate [periplasm] <-> H+ [cytoplasm] + Glycolate [cytoplasm] | several | - | - | -
Glycerol transport via channel (periplasm) | Glycerol [cytoplasm] <-> Glycerol [periplasm] | several | - | - | -
H2O transport via diffusion (periplasm) | H2O [periplasm] <-> H2O [cytoplasm] | several | - | fig|85698.284.peg.3267 | -
L-glutamine transport via ABC system (periplasm) | ATP [cytoplasm] + L-Glutamine [periplasm] + H2O [cytoplasm] -> H+ [cytoplasm] + ADP [cytoplasm] + Phosphate [cytoplasm] + L-Glutamine [cytoplasm] | several | 3.6.3.21 | fig|85698.284.peg.2273 and fig|85698.284.peg.2274 and fig|85698.284.peg.2272 | -
L-glutamate transport via ABC system (periplasm) | ATP [cytoplasm] + H2O [cytoplasm] + L-Glutamate [periplasm] -> H+ [cytoplasm] + ADP [cytoplasm] + Phosphate [cytoplasm] + L-Glutamate [cytoplasm] | several | 3.6.3.21 | fig|85698.284.peg.6045 and fig|85698.284.peg.6047 and fig|85698.284.peg.6046 and fig|85698.284.peg.6044 | -
4-aminobutyrate/glutamate antiport (periplasm) | 4-Aminobutanoate [cytoplasm] + L-Glutamate [periplasm] <-> 4-Aminobutanoate [periplasm] + L-Glutamate [cytoplasm] | several | - | fig|85698.284.peg.1110 | -
4-aminobutyrate transport in via proton symport (periplasm) | H+ [periplasm] + 4-Aminobutanoate [periplasm] -> H+ [cytoplasm] + 4-Aminobutanoate [cytoplasm] | several | - | fig|85698.284.peg.3712 | -
L-glutamate transport via proton symport, reversible (periplasm) | H+ [periplasm] + L-Glutamate [periplasm] <-> H+ [cytoplasm] + L-Glutamate [cytoplasm] | several | - | fig|85698.284.peg.1470 | -
3-hydroxycinnamic acid transport via proton symport, reversible (periplasm) | H+ [periplasm] + 3-hydroxycinnamic acid [periplasm] <-> H+ [cytoplasm] + 3-hydroxycinnamic acid [cytoplasm] | several | - | fig|85698.284.peg.1387 | -
L-histidine transport via ABC system (periplasm) | L-Histidine [periplasm] + ATP [cytoplasm] + H2O [cytoplasm] -> H+ [cytoplasm] + ADP [cytoplasm] + Phosphate [cytoplasm] + L-Histidine [cytoplasm] | several | 3.6.3.21 | (fig|85698.284.peg.3310 and fig|85698.284.peg.1104) or fig|85698.284.peg.1105 or fig|85698.284.peg.1103 | -
Na+/glutamate symport (periplasm) | Sodium [periplasm] + L-Glutamate [periplasm] -> L-Glutamate [cytoplasm] + Sodium [cytoplasm] | several | - | fig|85698.284.peg.5337 | -
Glyceraldehyde facilitated diffusion (periplasm) | D-Glyceraldehyde [periplasm] <-> D-Glyceraldehyde [cytoplasm] | several | - | fig|85698.284.peg.3267 | -
1,4-alpha-D-glucan transport via ABC system (periplasm) | 1,4-alpha-D-glucan [periplasm] + ATP [cytoplasm] + H2O [cytoplasm] -> H+ [cytoplasm] + ADP [cytoplasm] + Phosphate [cytoplasm] + 1,4-alpha-D-glucan [cytoplasm] | several | - | fig|85698.284.peg.2336 and fig|85698.284.peg.2338 | -
D-galacturonate transport via proton symport, reversible (periplasm) | H+ [periplasm] + D-Galacturonate [periplasm] <-> H+ [cytoplasm] + D-Galacturonate [cytoplasm] | several | - | fig|85698.284.peg.580 or fig|85698.284.peg.798 | -
D-gluconate transport via proton symport, reversible (periplasm) | H+ [periplasm] + D-Gluconate [periplasm] <-> H+ [cytoplasm] + D-Gluconate [cytoplasm] | several | - | fig|85698.284.peg.5919 | -
D-glucose transport via PEP:Pyr PTS (periplasm) | Phosphoenolpyruvate [cytoplasm] + D-Glucose [periplasm] -> D-Glucose 6-phosphate [cytoplasm] + Pyruvate [cytoplasm] | several | - | fig|85698.284.peg.1632 | -
D-glucarate transport via proton symport, reversible (periplasm) | H+ [periplasm] + D-Glucarate [periplasm] <-> H+ [cytoplasm] + D-Glucarate [cytoplasm] | several | - | fig|85698.284.peg.580 | -
Urea transport via facilitate diffusion (periplasm) | Urea [periplasm] <-> Urea [cytoplasm] | several | - | fig|85698.284.peg.2713 | -
Xanthine transport in via proton symport (periplasm) | H+ [periplasm] + Xanthine [periplasm] -> H+ [cytoplasm] + Xanthine [cytoplasm] | several | - | fig|85698.284.peg.568 | -
Sn-Glycerol 3-phosphate transport via ABC system (periplasm) | ATP [cytoplasm] + H2O [cytoplasm] + Glycerol 3-phosphate [periplasm] -> H+ [cytoplasm] + Glycerol 3-phosphate [cytoplasm] + ADP [cytoplasm] + Phosphate [cytoplasm] | several | 3.6.3.20 | fig|85698.284.peg.2339 and fig|85698.284.peg.2336 and fig|85698.284.peg.2337 and fig|85698.284.peg.2338 | -
3-phenylpropionate transport via proton symport, reversible (periplasm) | Phenylpropanoate [periplasm] + H+ [periplasm] <-> H+ [cytoplasm] + Phenylpropanoate [cytoplasm] | several | - | fig|85698.284.peg.2709 | -
D-glucuronate transport via proton symport, reversible (periplasm) | H+ [periplasm] + D-Glucuronate [periplasm] <-> H+ [cytoplasm] + D-Glucuronate [cytoplasm] | several | - | fig|85698.284.peg.3844 | -
N-acetylmuramate transport via PEP:Pyr PTS (periplasm) | Phosphoenolpyruvate [cytoplasm] + N-Acetylmuramate [periplasm] -> N-acetylmuramate 6-phosphate [cytoplasm] + Pyruvate [cytoplasm] | several | - | fig|85698.284.peg.1632 | -
D-galactose transport via ABC system (periplasm) | D-Galactose [periplasm] + ATP [cytoplasm] + H2O [cytoplasm] -> H+ [cytoplasm] + ADP [cytoplasm] + Phosphate [cytoplasm] + D-Galactose [cytoplasm] | several | 3.6.3.17 | fig|85698.284.peg.4101 and fig|85698.284.peg.4100 | -
Guanine transport in via proton symport (periplasm) | H+ [periplasm] + Guanine [periplasm] -> H+ [cytoplasm] + Guanine [cytoplasm] | several | - | fig|85698.284.peg.568 | -
3-(3-hydroxyphenyl)propionate transport via proton symport, reversible (periplasm) | H+ [periplasm] + 3-(3-hydroxy-phenyl)propionate [periplasm] <-> H+ [cytoplasm] + 3-(3-hydroxy-phenyl)propionate [cytoplasm] | several | - | fig|85698.284.peg.1387 | -
Aerobactin transport via ABC system (periplasm) | ATP [cytoplasm] + Aerobactin [periplasm] + H2O [cytoplasm] -> H+ [cytoplasm] + ADP [cytoplasm] + Phosphate [cytoplasm] + Aerobactin [cytoplasm] | several | - | fig|85698.284.peg.1125 or fig|85698.284.peg.2581 | -
Arsenite efflux via ATP hydrolysis (periplasm) | Arsenite [cytoplasm] + ATP [cytoplasm] + H2O [cytoplasm] -> H+ [cytoplasm] + ADP [cytoplasm] + Phosphate [cytoplasm] + Arsenite [periplasm] | several | 3.6.3.16 | fig|85698.284.peg.3996 | -
H2s transport (periplasm) | Hydrogen sulfide [cytoplasm] -> Hydrogen sulfide [periplasm] | several | - | none (spontaneous) | -
Cellobiose transport via PEPPyr PTS | Phosphoenolpyruvate [cytoplasm] + Cellobiose [extracellular] -> 6-Phospho-beta-D-glucosyl-(1,4)-D-glucose [cytoplasm] + Pyruvate [cytoplasm] | several | - | fig|85698.284.peg.1632 and fig|85698.284.peg.1042 | -
D-mannose transport via PEP:Pyr PTS (periplasm) | D-Mannose [periplasm] + Phosphoenolpyruvate [cytoplasm] -> D-Mannose 6-phosphate [cytoplasm] + Pyruvate [cytoplasm] | several | - | fig|85698.284.peg.1632 | -
Maltose transport via PEP:Pyr PTS (periplasm) | Maltose [periplasm] + Phosphoenolpyruvate [cytoplasm] -> Maltose 6'-phosphate [cytoplasm] + Pyruvate [cytoplasm] | several | - | fig|85698.284.peg.1632 | -
Manganese (Mn+2) transport in via proton symport (periplasm) | H+ [periplasm] + Manganese [periplasm] -> H+ [cytoplasm] + Manganese [cytoplasm] | several | - | fig|85698.284.peg.3317 | -
D-glucose transport via ABC system (periplasm) | ATP [cytoplasm] + H2O [cytoplasm] + D-Glucose [periplasm] -> H+ [cytoplasm] + ADP [cytoplasm] + Phosphate [cytoplasm] + D-Glucose [cytoplasm] | several | 3.6.3.17 | fig|85698.284.peg.4100 and fig|85698.284.peg.4101 | -
L-homoserineserine efflux via proton symport | H+ [periplasm] + L-Homoserine [cytoplasm] -> H+ [cytoplasm] + L-Homoserine [periplasm] | several | - | fig|85698.284.peg.434 or fig|85698.284.peg.437 or fig|85698.284.peg.6002 or fig|85698.284.peg.5967 or fig|85698.284.peg.5937 or fig|85698.284.peg.5318 or fig|85698.284.peg.1765 or fig|85698.284.peg.3522 or fig|85698.284.peg.3977 or fig|85698.284.peg.437 or fig|85698.284.peg.378 or fig|85698.284.peg.378 | -
O-Acetyl-L-serine export via facilitated transport | O-Acetyl-L-serine [cytoplasm] -> O-Acetyl-L-serine [periplasm] | several | - | fig|85698.284.peg.5318 or fig|85698.284.peg.6042 | -
2-Acyl-sn-glycero-3-phosphoethanolamine (n-C12:0) transporter via facilitated diffusion (periplasm) | 2-Acyl-sn-glycero-3-phosphoethanolamine (n-C12:0) [periplasm] -> 2-Acyl-sn-glycero-3-phosphoethanolamine (n-C12:0) [cytoplasm] | several | - | fig|85698.284.peg.4661 | -
Sn-glycerol-3-phosphoglycerol transport via ABC system (periplasm) | ATP [cytoplasm] + H2O [cytoplasm] + Glycerophosphoglycerol [periplasm] -> Glycerophosphoglycerol [cytoplasm] + H+ [cytoplasm] + ADP [cytoplasm] + Phosphate [cytoplasm] | several | - | fig|85698.284.peg.2339 and fig|85698.284.peg.2336 and fig|85698.284.peg.2337 and fig|85698.284.peg.2338 | -
Sn-glycerol-3-phosphoethanolamine transport via ABC system (periplasm) | ATP [cytoplasm] + H2O [cytoplasm] + Sn-Glycero-3-phospho-1-inositol [periplasm] -> H+ [cytoplasm] + ADP [cytoplasm] + Phosphate [cytoplasm] + Sn-Glycero-3-phospho-1-inositol [cytoplasm] | several | - | fig|85698.284.peg.2339 and fig|85698.284.peg.2336 and fig|85698.284.peg.2337 and fig|85698.284.peg.2338 | -
Sn-glycerol-3-phosphoserine transport via ABC system (periplasm) | ATP [cytoplasm] + H2O [cytoplasm] + Glycerophosphoserine [periplasm] -> Glycerophosphoserine [cytoplasm] + H+ [cytoplasm] + ADP [cytoplasm] + Phosphate [cytoplasm] | several | - | fig|85698.284.peg.2339 and fig|85698.284.peg.2336 and fig|85698.284.peg.2337 and fig|85698.284.peg.2338 | -
2-Acyl-sn-glycero-3-phosphatidate (n-C12:0) transporter via facilitated diffusion (periplasm) | 2-dodecanoyl-sn-glycerol 3-phosphate [periplasm] -> 2-dodecanoyl-sn-glycerol 3-phosphate [cytoplasm] | several | - | fig|85698.284.peg.4661 | -
2-Acyl-sn-glycero-3-phosphoglycerol (n-C18:0) transporter via facilitated diffusion (periplasm) | 2-Acyl-sn-glycero-3-phosphoglycerol (n-C18:0) [periplasm] -> 2-Acyl-sn-glycero-3-phosphoglycerol (n-C18:0) [cytoplasm] | several | - | fig|85698.284.peg.4661 | -
2-Acyl-sn-glycero-3-phosphoglycerol (n-C14:1) transporter via facilitated diffusion (periplasm) | 2-Acyl-sn-glycero-3-phosphoglycerol (n-C14:1) [periplasm] -> 2-Acyl-sn-glycero-3-phosphoglycerol (n-C14:1) [cytoplasm] | several | - | fig|85698.284.peg.4661 | -
2-Acyl-sn-glycero-3-phosphoglycerol (n-C16:1) transporter via facilitated diffusion (periplasm) | 2-Acyl-sn-glycero-3-phosphoglycerol (n-C16:1) [periplasm] -> 2-Acyl-sn-glycero-3-phosphoglycerol (n-C16:1) [cytoplasm] | several | - | fig|85698.284.peg.4661 | -
2-Acyl-sn-glycero-3-phosphoglycerol (n-C18:1) transporter via facilitated diffusion (periplasm) | 2-Acyl-sn-glycero-3-phosphoglycerol (n-C18:1) [periplasm] -> 2-Acyl-sn-glycero-3-phosphoglycerol (n-C18:1) [cytoplasm] | several | - | fig|85698.284.peg.4661 | -
Phosphatidylglycerol transport via ABC system (n-C16:1, periplasm) | Phosphatidylglycerol (dihexadec-9-enoyl, n-C16:1) [cytoplasm] + ATP [cytoplasm] + H2O [cytoplasm] -> H+ [cytoplasm] + ADP [cytoplasm] + Phosphate [cytoplasm] + Phosphatidylglycerol (dihexadec-9-enoyl, n-C16:1) [periplasm] | several | - | fig|85698.284.peg.4146 | -
Phosphatidylglycerophosphate transport via ABC system (n-C12:0, periplasm) | ATP [cytoplasm] + H2O [cytoplasm] + Phosphatidylglycerophosphate (didodecanoyl, n-C12:0) [cytoplasm] -> H+ [cytoplasm] + ADP [cytoplasm] + Phosphate [cytoplasm] + Phosphatidylglycerophosphate (didodecanoyl, n-C12:0) [periplasm] | several | - | fig|85698.284.peg.4146 | -
Phosphatidylglycerophosphate transport via ABC system (n-C16:1, periplasm) | ATP [cytoplasm] + Phosphatidylglycerophosphate (dihexadec-9-enoyl, n-C16:1) [cytoplasm] + H2O [cytoplasm] -> H+ [cytoplasm] + ADP [cytoplasm] + Phosphate [cytoplasm] + Phosphatidylglycerophosphate (dihexadec-9-enoyl, n-C16:1) [periplasm] | several | - | fig|85698.284.peg.4146 | -
Phosphatidylglycerophosphate transport via ABC system (n-C18:1, periplasm) | ATP [cytoplasm] + H2O [cytoplasm] + Phosphatidylglycerophosphate (dioctadec-11-enoyl, n-C18:1) [cytoplasm] -> H+ [cytoplasm] + ADP [cytoplasm] + Phosphate [cytoplasm] + Phosphatidylglycerophosphate (dioctadec-11-enoyl, n-C18:1) [periplasm] | several | - | fig|85698.284.peg.4146 | -
Phosphatidate transport via ABC system (n-C12:0, periplasm) | ATP [cytoplasm] + H2O [cytoplasm] + 1,2-didodecanoyl-sn-glycerol 3-phosphate [cytoplasm] -> H+ [cytoplasm] + ADP [cytoplasm] + Phosphate [cytoplasm] + 1,2-didodecanoyl-sn-glycerol 3-phosphate [periplasm] | several | - | fig|85698.284.peg.4146 | -
Phosphatidate transport via ABC system (n-C16:0, periplasm) | 1,2-dihexadecanoyl-sn-glycerol 3-phosphate [cytoplasm] + ATP [cytoplasm] + H2O [cytoplasm] -> H+ [cytoplasm] + ADP [cytoplasm] + Phosphate [cytoplasm] + 1,2-dihexadecanoyl-sn-glycerol 3-phosphate [periplasm] | several | - | fig|85698.284.peg.4146 | -
Hexanoate transport via proton symport, reversible (periplasm) | H+ [periplasm] + Hexanoate (n-C6:0) [periplasm] <-> H+ [cytoplasm] + Hexanoate (n-C6:0) [cytoplasm] | several | - | fig|85698.284.peg.481 | -
Sn-glycerol-3-phosphoethanolamine transport via ABC system (periplasm) | Sn-Glycero-3-phosphoethanolamine [periplasm] + ATP [cytoplasm] + H2O [cytoplasm] -> H+ [cytoplasm] + ADP [cytoplasm] + Phosphate [cytoplasm] + Sn-Glycero-3-phosphoethanolamine [cytoplasm] | several | - | (fig|85698.284.peg.5955 or fig|85698.284.peg.2339) and (fig|85698.284.peg.5954 or fig|85698.284.peg.2336) and fig|85698.284.peg.2337 and fig|85698.284.peg.2338 | -